One subsystem of The Consensus Genome-Scale Metabolic Model of Yeast (hongzhonglu/digital_cell_course), a genome-scale metabolic model of Saccharomyces cerevisiae S288C: 50 reactions and 47 genes.

reaction | equation | compartment | EC | gene rule | PMID
(S)-lactate:ferricytochrome-c 2-oxidoreductase | (S)-lactate [cytoplasm] + 2 ferricytochrome c [mitochondrion] => 2 ferrocytochrome c [mitochondrion] + pyruvate [cytoplasm] | several | 1.1.2.3 | (CYC7 and CYB2) or (CYC1 and CYB2) | -
pyruvate carboxylase | ATP + bicarbonate + pyruvate => ADP + H+ + oxaloacetate + phosphate | cytoplasm | 6.4.1.1 | PYC2 or PYC1 | -
malate dehydrogenase, cytoplasmic | (S)-malate + NAD <=> H+ + NADH + oxaloacetate | cytoplasm | 1.1.1.37 | MDH2 | 11914276
phosphoenolpyruvate carboxykinase | ATP + oxaloacetate => ADP + CO2 + phosphoenolpyruvate | cytoplasm | 4.1.1.49 | PCK1 | -
pyruvate kinase | ADP + H+ + phosphoenolpyruvate => ATP + pyruvate | cytoplasm | 2.7.1.40 | CDC19 or PYK2 | 6185493
acetyl-CoA synthetase nuclear | acetate + ATP + CoA => acetyl-CoA + AMP + diphosphate | nucleus | 6.2.1.1 | ACS2 | 16857587
homocitrate synthase | 2-oxoglutarate + acetyl-CoA + H2O => CoA + H+ + homocitrate | nucleus | 2.3.3.14 | LYS21 or LYS20 | -
aldehyde dehydrogenase (acetylaldehyde, NAD) | acetaldehyde + H2O + NAD => acetate + 2 H+ + NADH | mitochondrion | 1.2.1.5 | ALD4 | 15256563
acetyl-CoA synthetase | acetate + ATP + CoA => acetyl-CoA + AMP + diphosphate | mitochondrion | 6.2.1.1 | ACS1 | -
2-isopropylmalate synthase | 3-methyl-2-oxobutanoate + acetyl-CoA + H2O => 2-isopropylmalate + CoA + H+ | mitochondrion | 2.3.3.13 | LEU4 | 6090272
acetyl-CoA C-acetyltransferase | 2 acetyl-CoA <=> acetoacetyl-CoA + CoA | mitochondrion | 2.3.1.9 | ERG10 | -
acetyl-Coa carboxylase | acetyl-CoA + ATP + bicarbonate => ADP + H+ + malonyl-CoA + phosphate | mitochondrion | 6.3.4.14, 6.4.1.2 | HFA1 | 14761959
acetyl-CoA hydrolase | acetyl-CoA + H2O => acetate + CoA + H+ | mitochondrion | 3.1.2.1 | ACH1 | -
succinyl-CoA:acetate CoA transferase | acetate + succinyl-CoA <=> acetyl-CoA + succinate | mitochondrion | 3.1.2.1 | ACH1 | 19298859
homocitrate synthase | 2-oxoglutarate + acetyl-CoA + H2O => CoA + H+ + homocitrate | mitochondrion | 2.3.3.14 | LYS21 or LYS20 | -
aldehyde dehydrogenase (acetylaldehyde, NADP) | acetaldehyde + H2O + NADP(+) => acetate + 2 H+ + NADPH | mitochondrion | 1.2.1.5 | ALD5 or ALD4 | 15256563
aldehyde dehydrogenase (indole-3-acetaldehyde, NAD) | H2O + indol-3-ylacetaldehyde + NAD => 2 H+ + indole-3-acetate + NADH | mitochondrion | 1.2.1.5 | ALD4 | -
aldehyde dehydrogenase (indole-3-acetaldehyde, NADP) | H2O + indol-3-ylacetaldehyde + NADP(+) => 2 H+ + indole-3-acetate + NADPH | mitochondrion | 1.2.1.5 | ALD5 or ALD4 | 9675847
Aminobutyraldehyde dehydrogenase | 4-aminobutanal + H2O + NAD => gamma-aminobutyrate + 2 H+ + NADH | mitochondrion | 1.2.1.5 | ALD4 | -
fumarase | fumarate + H2O <=> (S)-malate | mitochondrion | 4.2.1.2 | FUM1 | 9627400
malate dehydrogenase | (S)-malate + NAD <=> H+ + NADH + oxaloacetate | mitochondrion | 1.1.1.37 | MDH1 | 9175438
malic enzyme (NAD) | (S)-malate + NAD => CO2 + NADH + pyruvate | mitochondrion | 1.1.1.38 | MAE1 | 9603875, 15491864, 22851014
pyruvate dehydrogenase | CoA + NAD + pyruvate => acetyl-CoA + CO2 + NADH | mitochondrion | 1.2.4.1, 1.8.1.4, 2.3.1.12 | PDB1 and PDA1 and LPD1 and PDX1 and LAT1 | 8433986
malic enzyme (NADP) | (S)-malate + NADP(+) => CO2 + NADPH + pyruvate | mitochondrion | 1.1.1.38 | MAE1 | 9603875, 15491864, 22851014
fumarase, cytoplasmic | fumarate + H2O <=> (S)-malate | cytoplasm | 4.2.1.2 | FUM1 | 11585823, 20231875
glycine cleavage system | L-glycine + NAD + THF => 5,10-methylenetetrahydrofolate + ammonium + CO2 + NADH | mitochondrion | 1.4.4.2, 1.8.1.4, 2.1.2.10 | GCV3 and GCV1 and LPD1 and GCV2 | -
hydroxyacylglutathione hydrolase | (R)-S-lactoylglutathione + H2O => (R)-lactate + glutathione + H+ | mitochondrion | 3.1.2.6 | GLO4 | -
(R)-lactate:ferricytochrome-c 2-oxidoreductase | (R)-lactate + 2 ferricytochrome c => 2 ferrocytochrome c + pyruvate | mitochondrion | 1.1.2.4, 1.1.99.- | (DLD2 and CYC7) or (DLD2 and CYC1) | -
L-lactaldehyde:NADP+ 1-oxidoreductase | H+ + methylglyoxal + NADPH => (S)-lactaldehyde + NADP(+) | cytoplasm | 1.1.1.-, 1.1.1.21, 1.1.1.265, 1.1.1.283 | GRE3 or GRE2 | 12722185
aldehyde dehydrogenase (acetaldehyde, NADP) | acetaldehyde + H2O + NADP(+) => acetate + 2 H+ + NADPH | cytoplasm | 1.2.1.4 | ALD6 | 15256563
acetyl-CoA synthetase | acetate + ATP + CoA => acetyl-CoA + AMP + diphosphate | cytoplasm | 6.2.1.1 | ACS1 or ACS2 | 8910545
2-isopropylmalate synthase | 3-methyl-2-oxobutanoate + acetyl-CoA + H2O => 2-isopropylmalate + CoA + H+ | cytoplasm | 2.3.3.13 | LEU4 or LEU9 | 6090272
acetyl-CoA C-acetyltransferase | 2 acetyl-CoA <=> acetoacetyl-CoA + CoA | cytoplasm | 2.3.1.9 | ERG10 | -
acetyl-CoA carboxylase, reaction | acetyl-CoA + ATP + bicarbonate => ADP + H+ + malonyl-CoA + phosphate | cytoplasm | 6.3.4.14 | BPL1 and ACC1 | -
malate synthase | acetyl-CoA + glyoxylate + H2O => (S)-malate + CoA + H+ | cytoplasm | 2.3.3.9 | DAL7 or MLS1 | -
aldehyde dehydrogenase (indole-3-acetaldehyde, NADP) | H2O + indol-3-ylacetaldehyde + NADP(+) => 2 H+ + indole-3-acetate + NADPH | cytoplasm | 1.2.1.4 | ALD6 | -
malate synthase | acetyl-CoA + glyoxylate + H2O => (S)-malate + CoA + H+ | peroxisome | 2.3.3.9 | MLS1 | 11846793
malate dehydrogenase, peroxisomal | (S)-malate + NAD <=> H+ + NADH + oxaloacetate | peroxisome | 1.1.1.37 | MDH3 | 9175438
tetrahydrofolate aminomethyltransferase | 5,10-methenyl-THF + H2O => 5-formyltetrahydrofolic acid + H+ | mitochondrion | 1.4.4.2, 1.8.1.4, 2.1.2.10 | GCV3 and GCV1 and LPD1 and GCV2 | -
(R)-lactate:ferricytochrome-c 2-oxidoreductase | (R)-lactate [cytoplasm] + 2 ferricytochrome c [mitochondrion] => 2 ferrocytochrome c [mitochondrion] + pyruvate [cytoplasm] | several | 1.1.2.4, 1.1.99.- | (DLD1 and CYC7) or (DLD1 and CYC1) or (CYC7 and DLD3) or (DLD3 and CYC1) | -
glycine-cleavage complex (lipoamide) | H+ + L-glycine + lipoamide => CO2 + S(8)-aminomethyldihydrolipoamide | mitochondrion | 1.4.4.2, 1.8.1.4, 2.1.2.10 | GCV3 and GCV1 and LPD1 and GCV2 | -
glycine-cleavage system (lipoamide) | S(8)-aminomethyldihydrolipoamide + THF => 5,10-methylenetetrahydrofolate + ammonium + dihydrolipoamide | mitochondrion | 1.4.4.2, 1.8.1.4, 2.1.2.10 | GCV3 and GCV1 and LPD1 and GCV2 | -
glycine-cleavage complex (lipoamide) | dihydrolipoamide + NAD => H+ + lipoamide + NADH | mitochondrion | 1.2.4.2, 1.4.4.2, 1.8.1.4, 2.1.2.10, 2.3.1.61 | (GCV3 and GCV1 and LPD1 and GCV2) or (KGD2 and LPD1 and KGD1) | -
oxoglutarate dehydrogenase (lipoamide) | 2-oxoglutarate + H+ + lipoamide => CO2 + S(8)-succinyldihydrolipoamide | mitochondrion | 1.2.4.2, 1.8.1.4, 2.3.1.61 | KGD2 and LPD1 and KGD1 | 10224250
oxoglutarate dehydrogenase (dihydrolipoamide S-succinyltransferase) | CoA + S(8)-succinyldihydrolipoamide => dihydrolipoamide + succinyl-CoA | mitochondrion | 1.2.4.2, 1.8.1.4, 2.3.1.61 | KGD2 and LPD1 and KGD1 | 2178788
glycine-cleavage complex (lipoylprotein) | H+ + L-glycine + lipoylprotein => CO2 + S(8)-aminomethyldihydrolipoylprotein | mitochondrion | 1.4.4.2, 1.8.1.4, 2.1.2.10 | GCV3 and GCV1 and LPD1 and GCV2 | -
glycine-cleavage complex (lipoylprotein) | S(8)-aminomethyldihydrolipoylprotein + THF => 5,10-methylenetetrahydrofolate + ammonium + dihydrolipoylprotein | mitochondrion | 1.4.4.2, 1.8.1.4, 2.1.2.10 | GCV3 and GCV1 and LPD1 and GCV2 | -
glycine-cleavage complex (lipoylprotein) | dihydrolipoylprotein + NAD => H+ + lipoylprotein + NADH | mitochondrion | 1.4.4.2, 1.8.1.4, 2.1.2.10 | GCV3 and GCV1 and LPD1 and GCV2 | -
hydroxyacylglutathione hydrolase | (R)-S-lactoylglutathione + H2O => (R)-lactate + glutathione + H+ | cytoplasm | 3.1.2.6 | GLO2 | -
lactoylglutathione lyase | glutathione + methylglyoxal => (R)-S-lactoylglutathione | cytoplasm | 4.4.1.5 | GLO1 | -

Genes: DLD1, CYC7, CYC1, DLD3, DLD2, CYB2, LEU4, LEU9, ERG10, HFA1, BPL1, ACC1, ACH1, ACS1, ACS2, ALD6, ALD4, ALD5, FUM1, GCV3, GCV1, LPD1, GCV2, KGD2, KGD1, LYS21, LYS20, GLO2, GLO4, GRE3, GRE2, GLO1, MDH1, MDH2, MDH3, DAL7, MLS1, MAE1, PCK1, PYC2, PYC1, PDB1, PDA1, PDX1, LAT1, CDC19, PYK2

Subsystem: Pyruvate metabolism